Nicotinate and nicotinamide metabolism in an organism or community that the file does not name
Subsystem of SRR9274690.asm1 (Gibbons-Lab/2021_microbiome_course_data), a genome-scale metabolic model of an organism or community that the file does not name. It holds 3 reactions and 2 genes.
The model file names no subsystems; reactions are grouped by the subsystem or pathway that their identifiers have in BiGG, VMH, KEGG or MetaCyc, so a group may be only a fragment of its pathway.

reaction | equation | compartment | EC | gene rule | PMID
ASPO2: L-aspartate oxidase | L-Aspartate + Nicotinamide adenine dinucleotide → 2 H+ + Iminoaspartate + Nicotinamide adenine dinucleotide - reduced | cytosol | 1.4.1.21 | k141_60_78 | -
ASPO2y: L-aspartate oxidase | L-Aspartate + Nicotinamide adenine dinucleotide phosphate → 2 H+ + Iminoaspartate + Nicotinamide adenine dinucleotide phosphate - reduced | cytosol | 1.4.1.21 | k141_60_78 | -
NAPRT: NAPRTase (rev) | H+ + Nicotinate + 5-Phospho-alpha-D-ribose 1-diphosphate ⇌ Nicotinate D-ribonucleotide + Diphosphate | cytosol | 2.4.2.11 | k141_42_42 | -